Path2Models BMID000000140354: Tyrosine metabolism
Organism: Streptomyces cattleya (strain ATCC 35852 / DSM 46488 / JCM 4925 / NBRC 14057 / NRRL 8057)
19 reactions and 35 genes.
The model assigns no subsystems; reactions are grouped by the KEGG pathway of their KEGG reaction, so a group may be only a fragment of its pathway. Arrows are two-way because the pipeline did not curate directions.

1. Succinate-semialdehyde:NADP+ oxidoreductase (MNXR4910_i), EC 1.2.1.16, 1.2.1.79
   2 H(+) + succinate(2-) + NADPH <=> 4-oxobutanoate + H2O + NADP(+)  (intracellular)
   Genes: SCAT_3672 or SCAT_5419 or MetaCyc_GJCM_6295_MONOMER or MetaCyc_GJCM_3704_MONOMER or MetaCyc_GJCM_5468_MONOMER
   KEGG R00714

2. Succinate-semialdehyde:NAD+ oxidoreductase (MNXR4909_i), EC 1.2.1.16, 1.2.1.24
   2 H(+) + NADH(2-) + succinate(2-) <=> 4-oxobutanoate + H2O + NAD(+)  (intracellular)
   Genes: SCAT_3672 or SCAT_5419
   KEGG R00713

3. 3,4-dihydroxyphenylethyleneglycol:NAD+ oxidoreductase (MNXR111_i), EC 1.1.1.1
   3,4-dihydroxyphenylethyleneglycol + NAD(+) <=> H(+) + NADH(2-) + 3,4-dihydroxymandelaldehyde  (intracellular)
   Genes: SCAT_0915 or SCAT_1392 or SCAT_2371 or SCAT_5529 or MetaCyc_GJCM_6388_MONOMER or MetaCyc_GJCM_6976_MONOMER or MetaCyc_GJCM_7167_MONOMER or MetaCyc_GJCM_7516_MONOMER
   KEGG R04880

4. 4-[(1R)-2-Amino-1-hydroxyethyl]-1,2-benzenediol:oxygen oxidoreductase(deaminating)(flavin-containing) (MNXR54918_i), EC 1.4.3.4
   H(+) + H2O + dioxygen + noradrenaline <=> H(+) + NH4(+) + 3,4-dihydroxymandelaldehyde + hydrogen peroxide  (intracellular)
   Genes: SCAT_p0886 or SCAT_p1120 or MetaCyc_GJCM_6756_MONOMER
   KEGG R02532

5. 4-[(1R)-1-Hydroxy-2-(methylamino)ethyl]-1,2-benzenediol:oxygen oxidoreductase(deaminating)(flavin-containing) (MNXR54917_i), EC 1.4.3.4
   H2O + R-adrenaline + dioxygen <=> 3,4-dihydroxymandelaldehyde + hydrogen peroxide + methylammonium  (intracellular)
   Genes: SCAT_p0886 or SCAT_p1120 or MetaCyc_GJCM_6756_MONOMER
   KEGG R02919

6. L-Metanephrine:oxygen oxidoreductase (deaminating) (flavin-containing) (MNXR56292_i), EC 1.4.3.4
   H(+) + H2O + dioxygen + Metanephrine <=> H(+) + 3-methoxy-4-hydroxyphenylglycolaldehyde + hydrogen peroxide + methylammonium  (intracellular)
   Genes: SCAT_p0886 or SCAT_p1120 or MetaCyc_GJCM_6756_MONOMER
   KEGG R04894

7. L-Normetanephrine:oxygen oxidoreductase (deaminating) (copper-containing) (MNXR55694_i), EC 1.4.3.4
   H2O + dioxygen + L-Normetanephrine <=> NH4(+) + 3-methoxy-4-hydroxyphenylglycolaldehyde + hydrogen peroxide  (intracellular)
   Genes: SCAT_p0886 or SCAT_p1120 or MetaCyc_GJCM_6756_MONOMER
   KEGG R04893

8. 4-(2-Aminoethyl)-1,2-benzenediol:oxygen oxidoreductase(deaminating)(flavin-containing) (MNXR222_i), EC 1.4.3.21, 1.4.3.4, 1.4.3.6, 1.4.9.2
   H2O + dopamine + dioxygen <=> 3,4-dihydroxyphenylacetaldehyde + NH4(+) + hydrogen peroxide  (intracellular)
   Genes: SCAT_p0886 or SCAT_p1120 or SCAT_5049 or MetaCyc_GJCM_6756_MONOMER
   KEGG R04300

9. 3-Methoxytyramine:oxygen oxidoreductase (deaminating) (copper-containing) (MNXR179_i), EC 1.4.3.4
   H2O + 3-methoxytyramine + dioxygen <=> NH4(+) + hydrogen peroxide + (4-hydroxy-3-methoxyphenyl)acetaldehyde  (intracellular)
   Genes: SCAT_p0886 or SCAT_p1120
   KEGG R04890

10. Tyramine:oxygen oxidoreductase(deaminating)(flavin-containing) (MNXR5174_i), EC 1.4.3.21, 1.4.3.22, 1.4.3.4, 1.4.3.6, 1.4.9.2
   H2O + dioxygen + tyramine <=> NH4(+) + hydrogen peroxide + (4-hydroxyphenyl)acetaldehyde  (intracellular)
   Genes: SCAT_p0886 or SCAT_p1120 or SCAT_5049
   KEGG R02382

11. 4-Hydroxyphenylethanol:NAD+ oxidoreductase (MNXR15629_i), EC 1.1.1.1, 1.1.1.90
   H(+) + NADH(2-) + (4-hydroxyphenyl)acetaldehyde <=> 2-(4-hydroxyphenyl)ethanol + NAD(+)  (intracellular)
   Genes: SCAT_p0074 or SCAT_p1472 or MetaCyc_GJCM_6388_MONOMER or MetaCyc_GJCM_6976_MONOMER or MetaCyc_GJCM_7167_MONOMER or MetaCyc_GJCM_7516_MONOMER
   KEGG R04304

12. L-Tyrosine:oxygen oxidoreductase (deaminating) (MNXR14134_i), EC 1.4.3.2
   H(+) + H2O + dioxygen + L-tyrosine zwitterion <=> H(+) + NH4(+) + 3-(4-hydroxyphenyl)pyruvate + hydrogen peroxide  (intracellular)
   Genes: SCAT_0189 or SCAT_1056 or SCAT_1173 or SCAT_3188 or SCAT_4896
   KEGG R00729

13. 4-Hydroxyphenylpyruvate:oxygen oxidoreductase (hydroxylating,decarboxylating) (MNXR120_i), EC 1.13.11.27
   CO(2) + homogentisate <=> 3-(4-hydroxyphenyl)pyruvate + dioxygen  (intracellular)
   Genes: SCAT_1957 or MetaCyc_GJCM_1969_MONOMER
   KEGG R02521

14. L-tyrosine:2-oxoglutarate aminotransferase (MNXR32524_i), EC 2.6.1.1, 2.6.1.5, 2.6.1.57, 2.6.1.9
   2-oxoglutarate + L-tyrosine zwitterion <=> 3-(4-hydroxyphenyl)pyruvate + L-glutamate  (intracellular)
   Genes: SCAT_4896 or SCAT_0189 or SCAT_1056 or SCAT_1173 or SCAT_3188 or MetaCyc_GJCM_189_MONOMER or MetaCyc_GJCM_3212_MONOMER
   KEGG R00734

15. L-tyrosine:pyruvate aminotransferase (MNXR18726_i), EC 2.6.1.58
   pyruvate + L-tyrosine zwitterion <=> 3-(4-hydroxyphenyl)pyruvate + L-alanine zwitterion  (intracellular)
   Genes: SCAT_0189 or SCAT_1056 or SCAT_1173 or SCAT_3188 or SCAT_4896
   KEGG R09254

16. Homogentisate:oxygen 1,2-oxidoreductase (decyclizing) (MNXR2959_i), EC 1.13.11.5
   H(+) + 4-maleylacetoacetate <=> homogentisate + dioxygen  (intracellular)
   Genes: SCAT_0917 or MetaCyc_GJCM_918_MONOMER
   KEGG R02519

17. 3-Maleylpyruvate cis-trans-isomerase (MNXR15471_i), EC 5.2.1.2, 5.2.1.4
   3-maleylpyruvate <=> 3-fumarylpyruvate  (intracellular)
   Genes: SCAT_1112
   KEGG R03868

18. 5-Carboxymethyl-2-hydroxymuconate delta2,delta4-2-oxo,delta3-isomerase (MNXR41530_i), EC 5.3.3.10
   (3E)-5-oxopent-3-ene-1,2,5-tricarboxylate <=> 5-Carboxy-2-oxohept-3-enedioate  (intracellular)
   Genes: SCAT_p0515 or SCAT_p0542
   KEGG R04379

19. 4-fumarylacetoacetate fumarylhydrolase (MNXR2339_i), EC 3.7.1.2
   H2O + 4-fumarylacetoacetate(2-) <=> H(+) + acetoacetate + fumarate(2-)  (intracellular)
   Genes: SCAT_0320 or MetaCyc_GJCM_321_MONOMER
   KEGG R01364

Genes: SCAT_1957, MetaCyc_GJCM_1969_MONOMER, SCAT_3672, SCAT_5419, MetaCyc_GJCM_6295_MONOMER, MetaCyc_GJCM_3704_MONOMER, MetaCyc_GJCM_5468_MONOMER, SCAT_p0886, SCAT_p1120, MetaCyc_GJCM_6756_MONOMER, SCAT_0915, SCAT_1392, SCAT_2371, SCAT_5529, MetaCyc_GJCM_6388_MONOMER, MetaCyc_GJCM_6976_MONOMER, MetaCyc_GJCM_7167_MONOMER, MetaCyc_GJCM_7516_MONOMER, SCAT_5049, SCAT_1112, SCAT_0917, MetaCyc_GJCM_918_MONOMER, SCAT_4896, SCAT_0189, SCAT_1056, SCAT_1173, SCAT_3188, MetaCyc_GJCM_189_MONOMER, MetaCyc_GJCM_3212_MONOMER, SCAT_p0515, SCAT_p0542, SCAT_p0074, SCAT_p1472, SCAT_0320, MetaCyc_GJCM_321_MONOMER